One subsystem of KBase model GCF_001636015.1, a genome-scale metabolic model of Moraxella ovis: 8 reactions and 14 genes.
The model file names no subsystems; reactions are grouped by the subsystem or pathway that their identifiers have in BiGG, VMH, KEGG or MetaCyc, so a group may be only a fragment of its pathway.

reaction | equation | compartment | EC | gene rule | PMID
hydrogenase (ubiquinone-8: 2 protons) | 2 H+ [cytosol] + H2 [cytosol] + Ubiquinone-8 [cytosol] -> 2 H+ [extracellular space] + Ubiquinol-8 [cytosol] | several | 1.18.99.1 | MOVS_RS06940 | -
succinate dehyrdogenase | FADH2 + Ubiquinone-8 -> FAD + H+ + Ubiquinol-8 | cytosol | - | (MOVS_RS00295 and MOVS_RS00290) or MOVS_RS00280 or MOVS_RS00285 | -
NAD(P) transhydrogenase | NADH [cytosol] + NADP [cytosol] + 2 H+ [extracellular space] <-> NAD [cytosol] + NADPH [cytosol] + 2 H+ [cytosol] | several | 1.6.1.1 | MOVS_RS06175 | -
lactate oxidation | L-Lactate + Ubiquinone-8 -> Pyruvate + Ubiquinol-8 | cytosol | 1.1.2.3 | MOVS_RS06810 | -
Nitrate reductase (Ubiquinol-8) | 2 H+ [cytosol] + Nitrate [cytosol] + Ubiquinol-8 [cytosol] -> H2O [cytosol] + 2 H+ [extracellular space] + Nitrite [cytosol] + Ubiquinone-8 [cytosol] | several | 1.7.99.4 | MOVS_RS08690 and MOVS_RS08685 and MOVS_RS08700 and MOVS_RS08695 | -
Nitrate reductase (Menaquinol-8) | 2 H+ [cytosol] + Nitrate [cytosol] + Menaquinol 8 [cytosol] <-> H2O [cytosol] + 2 H+ [extracellular space] + Nitrite [cytosol] + Menaquinone 8 [cytosol] | several | - | MOVS_RS08690 and MOVS_RS08685 and MOVS_RS08700 and MOVS_RS08695 | -
L-Lactate dehydrogenase (menaquinone) | L-Lactate + Menaquinone 8 -> Pyruvate + Menaquinol 8 | cytosol | 1.1.2.3 | MOVS_RS06810 | -
cytochrome oxidase bd (menaquinol-8: 2 protons) | 0.5 O2 [cytosol] + 2 H+ [cytosol] + Menaquinol 8 [cytosol] -> H2O [cytosol] + 2 H+ [extracellular space] + Menaquinone 8 [cytosol] | several | - | MOVS_RS03790 or MOVS_RS06940 or MOVS_RS03795 or MOVS_RS06935 or MOVS_RS00280 | -

Subsystem: Oxidative Phosphorylation